Glycine, serine, alanine, and threonine metabolism in Staphylococcus aureus M0144
Subsystem of AGORA2 Staphylococcus aureus M0144, a genome-scale metabolic model of Staphylococcus aureus M0144, version 2.01. It holds 22 reactions and 23 genes.

reaction | equation | compartment | EC | gene rule | PMID
ASPKi: aspartate kinase, irreversible | L-aspartate + ATP -> 4-Phospho-L-aspartate + ADP | cytosol | - | 1158511.3.2048.peg or 1158511.3.2112.peg | -
ASAD: aspartate-semialdehyde dehydrogenase | L-Aspartate 4-semialdehyde + NADP+ + phosphate <-> 4-Phospho-L-aspartate + H+ + NADPH | cytosol | 1.2.1.11 | 1158511.3.2113_2.peg | -
CHOLD: choline dehydrogenase | Choline + NAD+ -> betaine aldehyde + H+ + NADH | cytosol | 1.1.1.-, 1.1.1.1 | UG5_RS07425 | -
BETALDHx: betaine-aldehyde dehydrogenase | betaine aldehyde + H2O + NAD+ -> glycine betaine + 2 H+ + NADH | cytosol | 1.2.1.8 | UG5_RS07430 | -
BETALDHy: betaine-aldehyde dehydrogenase | betaine aldehyde + H2O + NADP+ -> glycine betaine + 2 H+ + NADPH | cytosol | 1.2.1.8 | UG5_RS07430 | -
GLYD: glycerate dehydrogenase | H+ + 3-hydroxypyruvate + NADH <-> D-glycerate + NAD+ | cytosol | 1.1.1.29 | UG5_RS12255 or UG5_RS05925 | -
GLYDy: Glycerate dehydrogenase (NADP) | H+ + 3-hydroxypyruvate + NADPH <-> D-glycerate + NADP+ | cytosol | 1.1.1.79, 1.1.1.81 | UG5_RS12255 or UG5_RS05925 | -
HSDx: homoserine dehydrogenase (NADH) | L-homoserine + NAD+ <-> L-Aspartate 4-semialdehyde + H+ + NADH | cytosol | 1.1.1.3 | 1158511.3.2049.peg | -
HSDy: homoserine dehydrogenase (NADPH) | L-homoserine + NADP+ <-> L-Aspartate 4-semialdehyde + H+ + NADPH | cytosol | 1.1.1.3 | 1158511.3.2049.peg | -
HSK: homoserine kinase | ATP + L-homoserine -> ADP + H+ + O-phosphonato-L-homoserine(2-) | cytosol | 2.7.1.39 | 1158511.3.2051_6.peg | -
THRS: Threonine Synthase | H2O + O-phosphonato-L-homoserine(2-) -> phosphate + L-threonine | cytosol | 4.2.3.1 | 1158511.3.2050.peg | -
THRAi: Threonine aldolase | L-threonine -> Acetaldehyde + Glycine | cytosol | - | 1158511.3.2037.peg | -
GCCa: glycine-cleavage complex | Glycine + H+ + Lipoylprotein -> S-Aminomethyldihydrolipoylprotein + CO2 | cytosol | 1.4.4.2 | UG5_RS15620 or UG5_RS15625 | -
GCCb: glycine cleavage complex | S-Aminomethyldihydrolipoylprotein + 5,6,7,8-Tetrahydrofolate -> Dihydrolipolprotein + 5,10-Methylenetetrahydrofolate + Ammonium | cytosol | 2.1.2.10 | UG5_RS15630 and UG5_RS11770 | -
GCCc: glycine-cleavage complex | Dihydrolipolprotein + NAD+ -> H+ + Lipoylprotein + NADH | cytosol | 1.8.1.4 | (UG5_RS11770 and unknown gene) or (UG5_RS15620 and UG5_RS15625 and UG5_RS11770) | -
GHMT2r: Glycine Hydroxymethyltransferase, Reversible | L-serine + 5,6,7,8-Tetrahydrofolate <-> Glycine + H2O + 5,10-Methylenetetrahydrofolate | cytosol | 2.1.2.1 | 1158511.3.183.peg | -
GLYATi: glycine C-acetyltransferase irreversible | Acetyl-CoA + Glycine -> L-2-amino-3-oxobutanoic acid + CoA | cytosol | - | 1158511.3.1285_4.peg | -
THRD: L-threonine dehydrogenase | NAD+ + L-threonine -> L-2-amino-3-oxobutanoic acid + H+ + NADH | cytosol | 1.1.1.103 | 1158511.3.1288.peg | -
THRD_L: L-Threonine Deaminase | L-threonine -> 2-Oxobutanoate + Ammonium | cytosol | 4.3.1.19 | 1158511.3.132_3.peg or 1158511.3.2156_2.peg | -
PGCDr: 3-Phospho-D-glycerateNAD+ 2-oxidoreductase | 3-Phospho-D-glycerate + NAD+ <-> 3-phosphonatooxypyruvate(3-) + H+ + NADH | cytosol | 1.1.1.95 | UG5_RS16530 | -
PSERT: Phosphoserine Transaminase | 3-phosphonatooxypyruvate(3-) + L-glutamate -> 2-Oxoglutarate + O-Phospho-L-serine | cytosol | 2.6.1.52 | 1158511.3.2504_3.peg | -
PSP_L: Phosphoserine Phosphatase (L-Serine) | H2O + O-Phospho-L-serine -> phosphate + L-serine | cytosol | 3.1.3.3 | 1158511.3.2506_4.peg | -